I48 (AGStecher/OMM12-Resource): succinate to plastoquinol oxidase
Organism: Bacteroides caecimuris
6 reactions and 3 genes.

1. fumarate reductase (rxn08527_c0), EC 1.3.5.1
   Fumarate + Menaquinol 8 => Succinate + Menaquinone 8  (cytosol)
   Genes: (QQR15814_1 or QQR15897_1) and QQR15896_1

2. fumarate reductase complex (i.e. FRD, involved in anaerobic respiration, repressed in aerobic respiration) (rxn09272_c0), EC 1.3.5.1
   Succinate + Ubiquinone-8 => Fumarate + Ubiquinol-8  (cytosol)
   Genes: QQR15814_1 or QQR15897_1

3. fumarate reductase (rxn08528_c0), EC 1.3.5.1
   Fumarate + 2-Demethylmenaquinol 8 => Succinate + 2-Demethylmenaquinone 8  (cytosol)
   Genes: (QQR15814_1 or QQR15897_1) and QQR15896_1

4. Succinic dehydrogenase (rxn09417_c0), EC 1.3.5.1
   Succinate + Ubiquinone-6 => Fumarate + Ubiquinol-6  (cytosol)
   Genes: QQR15814_1 or QQR15897_1

5. succinate dehydrogenase (menaquinol 7:0 proton) (rxn13706_c0), EC 1.3.5.1
   Fumarate [cytosol] + mql7 [extracellular space] <=> Succinate [cytosol] + Menaquinone 7 [extracellular space]
   Genes: (QQR15814_1 or QQR15897_1) and QQR15896_1

6. succinate dehydrogenase (methylmenaquinol 7: 0proton) (rxn13707_c0), EC 1.3.5.1
   Fumarate [cytosol] + methymenaquinol 7 [extracellular space] => Succinate [cytosol] + methylmenaquinone 7 [extracellular space]
   Genes: (QQR15814_1 or QQR15897_1) and QQR15896_1

Genes: QQR15814_1, QQR15897_1, QQR15896_1